SRR9220490.asm1 (Gibbons-Lab/2021_microbiome_course_data): Cofactor and Prosthetic Group Metabolism
Organism: an organism or community that the file does not name
22 reactions and 28 genes.
The model file names no subsystems; reactions are grouped by the subsystem or pathway that their identifiers have in BiGG, VMH, KEGG or MetaCyc, so a group may be only a fragment of its pathway.

1. Alkaline phosphatase (Dihydroneopterin)
   2-Amino-4-hydroxy-6-(erythro-1,2,3-trihydroxypropyl)dihydropteridine triphosphate + 3 H2O => Dihydroneopterin + 2 H+ + 3 Phosphate  (cytosol)
   Genes: k141_115_10

2. GTP cyclohydrolase II
   GTP + 3 H2O => 2 5 Diamino 6 hydroxy 4 5 phosphoribosylamino pyrimidine + Formate + 2 H+ + Diphosphate  (cytosol)
   Genes: k141_154_80

3. ATP:GTP 3'-diphosphotransferase, EC 2.7.6.5
   ATP + GTP => AMP + Guanosine 3'-diphosphate 5'-triphosphate + H+  (cytosol)
   Genes: k141_132_24

4. Hydroxymethylpyrimidine kinase (ATP)
   4-Amino-5-hydroxymethyl-2-methylpyrimidine + ATP => 4-Amino-2-methyl-5-phosphomethylpyrimidine + ADP + H+  (cytosol)
   Genes: k141_126_39

5. 6-hydroxymethyl-dihydropterin pyrophosphokinase
   6-hydroxymethyl dihydropterin + ATP => 6-hydroxymethyl-dihydropterin pyrophosphate + AMP + H+  (cytosol)
   Genes: k141_133_3

6. Lipoate-ATP adenylate transferase
   ATP + H+ + Lipoate => Lipoyl-AMP + Diphosphate  (cytosol)
   Genes: k141_73_156

7. Nicotinamide ribonucleotide phosphohydrolase
   H2O + NMN => Phosphate + N Ribosylnicotinamide  (cytosol)
   Genes: k141_108_10

8. Purine-nucleoside phosphorylase
   Phosphate + N Ribosylnicotinamide <=> Nicotinamide + Alpha-D-Ribose 1-phosphate + H+  (cytosol)
   Genes: k141_73_158

9. Nucleotide phosphatase
   Nicotinate D-ribonucleoside + Phosphate <=> Nicotinate + Alpha-D-Ribose 1-phosphate + H+  (cytosol)
   Genes: k141_73_158

10. Pantothenate synthase
   Beta-Alanine + ATP + (R)-Pantoate => AMP + (R)-Pantothenate + Diphosphate + H+  (cytosol)
   Genes: k141_73_7

11. Phosphopantothenate-cysteine ligase
   D-4'-Phosphopantothenate + CTP + L-Cysteine => N-((R)-4-Phosphopantothenoyl)-L-cysteine + CMP + Diphosphate + H+  (cytosol)
   Genes: k141_132_35

12. Pyridoxal kinase
   ATP + Pyridoxal => ADP + Pyridoxal 5'-phosphate + H+  (cytosol)
   Genes: k141_126_39

13. Riboflavin synthase
   4-(1-D-Ribitylamino)-5-aminouracil + 3,4-dihydroxy-2-butanone 4-phosphate => 6,7-Dimethyl-8-(1-D-ribityl)lumazine + 2 H2O + Phosphate  (cytosol)
   Genes: k141_118_27

14. Staphyloferrin A Mediated Iron Acquisition
   Fe2+ + Staphyloferrin A <=> Iron bound extracellular staphyloferrin A  (extracellular space)
   Genes: k141_154_61 and k141_166_32 and k141_166_34

15. Staphyloferrin B Mediated Iron Acquisition
   Fe2+ + Staphyloferrin B <=> Iron bound extracellular staphyloferrin B  (extracellular space)
   Genes: k141_154_61 and k141_166_32 and k141_166_34

16. Superoxide dismutase
   2 Superoxide anion + 2 H+ => Hydrogen peroxide + O2  (cytosol)
   Genes: k141_101_60

17. Hydrogen peroxide reductase (thioredoxin), EC 1.11.1.15, 1.11.1.16
   Hydrogen peroxide + Reduced thioredoxin => 2 H2O + Oxidized thioredoxin  (cytosol)
   Genes: k141_106_5 or k141_120_16 or k141_166_50 or (k141_120_16 and k141_166_50) or (k141_120_16 and k141_97_199) or (k141_122_24 and k141_97_199) or (k141_162_41 and k141_97_199) or (k141_120_16 and k141_166_50 and k141_166_51) or (k141_162_41 and k141_166_50 and k141_166_51)

18. Thiazole phosphate synthesis
   ATP + L-Cysteine + 1-deoxy-D-xylulose 5-phosphate + L-Tyrosine => 4-Hydroxy-benzyl alcohol + 4-Methyl-5-(2-phosphoethyl)-thiazole + L-Alanine + AMP + CO2 + H2O + Diphosphate + H+  (cytosol)
   Genes: k141_97_254

19. Uroporphyrinogen methyltransferase
   2 S-Adenosyl-L-methionine + Uroporphyrinogen III => 2 S-Adenosyl-L-homocysteine + Dihydrosirohydrochlorin + H+  (cytosol)
   Genes: k141_125_31

20. Glycine-cleavage complex
   GcvH N6-(lipoyl)lysine + Glycine + H+ => CO2 + S-Aminomethyldihydrolipoylprotein (gcvH)  (cytosol)
   Genes: k141_51_66 and k141_51_67

21. Glycine cleavage complex
   S-Aminomethyldihydrolipoylprotein (gcvH) + 5,6,7,8-Tetrahydrofolate => Dihydrolipolprotein (gcvH) + 5,10-Methylenetetrahydrofolate + Ammonium  (cytosol)
   Genes: k141_51_67 and k141_51_68

22. Glycine-cleavage complex
   Dihydrolipolprotein (gcvH) + Nicotinamide adenine dinucleotide <=> GcvH N6-(lipoyl)lysine + H+ + Nicotinamide adenine dinucleotide - reduced  (cytosol)
   Genes: k141_51_67 and k141_73_25

Genes: k141_115_10, k141_51_66, k141_51_67, k141_51_68, k141_73_25, k141_154_80, k141_132_24, k141_126_39, k141_133_3, k141_73_156, k141_108_10, k141_73_158, k141_73_7, k141_132_35, k141_118_27, k141_154_61, k141_166_32, k141_166_34, k141_101_60, k141_106_5, k141_120_16, k141_166_50, k141_97_199, k141_122_24, k141_162_41, k141_166_51, k141_97_254, k141_125_31